Flavonoid, isoflavonoid, and polyphenol metabolism in Streptococcus agalactiae MRI Z1 217
Subsystem of AGORA2 Streptococcus agalactiae MRI Z1 217, a genome-scale metabolic model of Streptococcus agalactiae MRI Z1 217, version 2.01. It holds 16 reactions and 11 genes.

- S-Adenosyl-L-methionine + zymosterol <=> S-Adenosyl-L-homocysteine + Fecosterol + H+ in the cytosol. S-Adenosyl-L-methionine:zymosterol C-methyltransferase, encoded by QOR44_RS06450 [WP_000158595.1] or SAG0165_RS13125.
- S-Adenosyl-L-methionine + Cycloartenol <=> 24-Methylenecycloartanol + S-Adenosyl-L-homocysteine + H+ in the cytosol. S-Adenosyl-L-methionine: Cycloartenol Methyltransferase, encoded by SAG0165_RS13125 or QOR44_RS06450 [WP_000158595.1].
- S-Adenosyl-L-methionine + Apigenin <=> Acacetin + S-Adenosyl-L-homocysteine + H+ in the cytosol. S-Adenosyl-L-methionine:5,7,4-trihydroxyflavone 4-O-methyltransferase, encoded by QOR44_RS08515 [WP_000244922.1] or SAG0165_RS23080.
- Caffeoyl-CoA + Pelargonidin 3,5-di-beta-D-glucoside <=> CoA + H+ + Pelargonidin 3-glucoside 5-caffeoylglucoside in the cytosol. hydroxycinnamoyl-CoA:anthocyanidin 3,5-diglucoside 5-O-glucoside-6-O-hydroxycinnamoyltransferase, encoded by SAG0165_RS16745.
- Caffeoyl-CoA + Delphinidin 3,5-diglucoside <=> CoA + Delphinidin 3-glucoside 5-caffoyl-glucoside + H+ in the cytosol. hydroxycinnamoyl-CoA:anthocyanidin 3,5-diglucoside 5-O-glucoside-6-O-hydroxycinnamoyltransferase, encoded by SAG0165_RS16745.
- 4-coumaroyl-CoA(4-) + Pelargonidin 3,5-di-beta-D-glucoside <=> Pelargonidin 3-O-beta-D-glucoside 5-O-(6-coumaroyl-beta-D-glucoside) + CoA in the cytosol. hydroxycinnamoyl-CoA:anthocyanidin 3,5-diglucoside 5-O-glucoside-6-O-hydroxycinnamoyltransferase, encoded by SAG0165_RS16745.
- 4-coumaroyl-CoA(4-) + Delphinidin 3,5-diglucoside <=> Delphinidin 3-O-beta-D-glucoside 5-O-(6-coumaroyl-beta-D-glucoside) + CoA in the cytosol. hydroxycinnamoyl-CoA:anthocyanidin 3,5-diglucoside 5-O-glucoside-6-O-hydroxycinnamoyltransferase, encoded by SAG0165_RS16745.
- Caffeoyl-CoA + Cyanin <=> Cyanidin 3-glucoside 5-caffeoylglucoside + CoA + H+ in the cytosol. hydroxycinnamoyl-CoA:anthocyanidin 3,5-diglucoside 5-O-glucoside-6-O-hydroxycinnamoyltransferase, encoded by SAG0165_RS16745.
- 4-coumaroyl-CoA(4-) + Cyanin <=> Cyanidin 3-O-beta-D-glucoside 5-O-(6-coumaroyl-beta-D-glucoside) + CoA in the cytosol. hydroxycinnamoyl-CoA:anthocyanidin 3,5-diglucoside 5-O-glucoside-6-O-hydroxycinnamoyltransferase, encoded by SAG0165_RS16745.
- NAD+ + (R)-Mandelate <=> Benzoylformate + H+ + NADH in the cytosol. (R)-mandelate:NAD+ 2-oxidoreductase, encoded by SAG0165_RS23745 or WP_000542446.1.
- H2O + NAD+ + (R)-(+)-Citronellal <=> Citronellate + 2 H+ + NADH in the cytosol. (R)-(+)-Citronellal:NAD+ Oxidoreductase, encoded by SAG0165_RS23745 or WP_000542446.1.
- H2O + NAD+ + (S)-3,7-Dimethyloct-6-enal <=> Citronellate + 2 H+ + NADH in the cytosol. (S)-(-)-Citronellal:NAD+ Oxidoreductase, encoded by SAG0165_RS23745 or WP_000542446.1.
- NADP+ + Thiomorpholine 3-carboxylate <=> 3,4-Dehydrothiomorpholine-3-carboxylate + H+ + NADPH in the cytosol. thiomorpholine-3-carboxylate:NADP+ 5,6-oxidoreductase, encoded by WP_000673633.1.
- NAD+ + Thiomorpholine 3-carboxylate <=> 3,4-Dehydrothiomorpholine-3-carboxylate + H+ + NADH in the cytosol. thiomorpholine-3-carboxylate:NAD+ 5,6-oxidoreductase, encoded by WP_000673633.1.
- Violaxanthin <=> Neoxanthin in the cytosol. violaxanthin-neoxanthin isomerase (epoxide-opening), encoded by WP_000675284.1 or WP_000049272.1 or SAG0165_RS21240.
- 9-cis-Neoxanthin <=> 9-cis-Violaxanthin in the cytosol. violaxanthin-neoxanthin isomerase (epoxide-opening), encoded by WP_000675284.1 or SAG0165_RS21240 or WP_000049272.1.